The Consensus Genome-Scale Metabolic Model of Yeast (hongzhonglu/digital_cell_course): Thiamine metabolism
Organism: Saccharomyces cerevisiae S288C
10 reactions and 7 genes.

1. 4-amino-5-hydroxymethyl-2-methylpyrimidine synthetase (r_1603)
   5'-phosphoribosyl-5-aminoimidazole → 4-amino-5-hydroxymethyl-2-methylpyrimidine + glycolaldehyde + H+ + phosphate  (cytoplasm)
   Genes: THI5 [YFL058W]
   Note: model.S(601,2491) curated (PR #222)

2. hydroxymethylpyrimidine kinase (ATP) (r_0561), EC 2.7.1.49, 2.7.4.7
   4-amino-5-hydroxymethyl-2-methylpyrimidine + ATP → 4-amino-2-methyl-5-phosphomethylpyrimidine + ADP + H+  (cytoplasm)
   Genes: THI20 [YOL055C] or THI21 [YPL258C] or THI22 [YPR121W]

3. phosphomethylpyrimidine kinase (r_0903), EC 2.7.1.49, 2.7.4.7
   4-amino-2-methyl-5-phosphomethylpyrimidine + ATP → 4-amino-2-methyl-5-diphosphomethylpyrimidine + ADP  (cytoplasm)
   Genes: THI20 [YOL055C] or THI21 [YPL258C] or THI22 [YPR121W]
   Evidence: PMID 10383756

4. thiamine-phosphate diphosphorylase (r_1036), EC 2.5.1.3, 2.7.1.50
   4-amino-2-methyl-5-diphosphomethylpyrimidine + 4-methyl-5-(2-phosphonooxyethyl)thiazole + H+ → diphosphate + TMP  (cytoplasm)
   Genes: THI6 [YPL214C]

5. thiamin phosphatase (r_2064)
   H2O + TMP → phosphate + thiamine  (cytoplasm)
   Genes: DIA3 [YDL024C]

6. thiaminase (r_2065)
   H2O + thiamine → 4-amino-5-hydroxymethyl-2-methylpyrimidine + 5-(2-hydroxyethyl)-4-methylthiazole + H+  (cytoplasm)

7. thiamine-phosphate kinase (r_2069)
   ATP + TMP → ADP + TDP  (cytoplasm)

8. thiazole phosphate synthesis (ribose 5-phosphate) (r_2070)
   H+ + L-cysteine + L-glycine + O-acetyl-L-homoserine + ribose-5-phosphate → 4-methyl-5-(2-phosphonooxyethyl)thiazole + acetate + ammonium + carbon dioxide + gamma-aminobutyrate + 3 H2O + pyruvate  (cytoplasm)

9. thiazole phosphate synthesis (xylulose 5-phosphate) (r_2071)
   D-xylulose 5-phosphate + H+ + L-cysteine + L-glycine + O-acetyl-L-homoserine → 4-methyl-5-(2-phosphonooxyethyl)thiazole + acetate + ammonium + carbon dioxide + gamma-aminobutyrate + 3 H2O + pyruvate  (cytoplasm)

10. Thiamine thiazole synthase (Thiazole biosynthetic enzyme) (r_4252)
   L-glycine + NAD + Sulfur donor ⇌ 3 H2O + nicotinamide + ADP-5-ethyl-4-methylthiazole-2-carboxylate  (cytoplasm)
   Genes: THI4 [YGR144W]
   Note: added after new annotation (PR #142) | MetaNetX ID curated (PR #220)

Genes: THI20, THI21, THI22, THI6, THI5, DIA3, THI4